One subsystem of 61645.240 (emmamglass/ProbioticsAndWomensHealth), a genome-scale metabolic model of Enterobacter asburiae: 8 reactions and 15 genes.
The model file names no subsystems; reactions are grouped by the subsystem or pathway that their identifiers have in BiGG, VMH, KEGG or MetaCyc, so a group may be only a fragment of its pathway.
Gene identifiers with a prefix, such as sap:Sulac_0449, appear to be sequence matches in KEGG and can belong to other species.

1. cis-1,3-Dichloropropene chlorohydrolase, EC 3.8.1.5
   cis-1,3-Dichloropropene + H2O <-> H+ + Cl- + cis-3-Chloro-2-propene-1-ol  (cytosol)
   Genes: sap:Sulac_0449

2. 1,2-Dichloroethane halidohydrolase, EC 3.8.1.5
   Dutch liquid + H2O <-> 2-Chloroethanol + H+ + Cl-  (cytosol)
   Genes: sap:Sulac_0449

3. trans-1,3-Dichloropropene chlorohydrolase, EC 3.8.1.5
   trans-1,3-Dichloropropene + H2O <-> trans-3-Chloro-2-propene-1-ol + H+ + Cl-  (cytosol)
   Genes: sap:Sulac_0449

4. 2-Chloroethanol:Cytochrome C Oxidoreductase, EC 1.1.2.8
   Pyrroloquinoline-quinone + 2-Chloroethanol -> 2-Chloroethanal + PQQH2  (cytosol)
   Genes: msq:BKP64_09340

5. Chloroacetaldehyde:NAD+ oxidoreductase, EC 1.2.1.-, 1.2.1.3
   2-Chloroethanal + H2O + NAD <-> Chloroacetic acid + NADH + 2 H+  (cytosol)
   Genes: enx:NI40_002755

6. cis-3-Chloro-2-propene-1-ol:NAD+ oxidoreductase, EC 1.1.1.1
   cis-3-Chloro-2-propene-1-ol + NAD <-> cis-3-Chloroallyl aldehyde + NADH + H+  (cytosol)
   Genes: trb:HB776_05105 or reh:H16_B1699 or eau:DI57_07310 or gfe:Gferi_05060 or acac:EYQ97_13520 or hya:HY04AAS1_1631 or enx:NI40_012850 or reh:H16_B0517 or enx:NI40_021845 or enx:NI40_010865

7. rxn06890, EC 1.2.1.3
   H2O + cis-3-Chloroallyl aldehyde -> cis-3-Chloroacrylic acid + 3 H+  (cytosol)
   Genes: enx:NI40_002755

8. Reduced Ferredoxin:Acetylene Oxidoreductase (Atp-Hydrolysing), EC 1.18.6.1
   Ethyne + H2O + ATP + H+ + Reducedferredoxin <-> Ethylene + ADP + Phosphate + Oxidizedferredoxin  (cytosol)
   Genes: dku:Desku_2205 or mok:Metok_0807

Subsystem: Chloroalkane and chloroalkene degradation